Lipopolysaccharide Biosynthesis / Recycling in an organism or community that the file does not name
Subsystem of iEcHS_1320 (pascalaldo/bigg_models_data), a genome-scale metabolic model of an organism or community that the file does not name. It holds 56 reactions and 43 genes.

reaction | equation | compartment | EC | gene rule | PMID
core oligosaccharide lipid A transport via ABC system (periplasm) | core oligosaccharide lipid A [cytosol] + H2O [cytosol] + ATP [cytosol] → Phosphate [cytosol] + ADP [cytosol] + core oligosaccharide lipid A [periplasm] + H+ [cytosol] | several | - | EcHS_A1021 | -
Lipid A core kinase (periplasm) | core oligosaccharide lipid A + Undecaprenyl diphosphate → Undecaprenyl phosphate + core oligosaccharide lipid A diphosphate | periplasm | - | EcHS_A2312 | -
core oligosaccharide lipid A diphosphate transport via ABC system (periplasm to extracellular) | core oligosaccharide lipid A diphosphate [periplasm] + H2O [cytosol] + ATP [cytosol] → core oligosaccharide lipid A diphosphate [extracellular space] + Phosphate [cytosol] + ADP [cytosol] + H+ [cytosol] | several | - | EcHS_A3393 and EcHS_A3394 and EcHS_A3392 and EcHS_A4517 and EcHS_A4518 | -
undecaprenyl phosphate transport (cytoplasm to periplasm) | Undecaprenyl phosphate [periplasm] → Undecaprenyl phosphate [cytosol] | several | - | - | -
undecaprenyl phosphate-L-Ara4FN transferase | Undecaprenyl phosphate + uridine 5''-diphospho-{beta}-4-deoxy-4-formamido-L-arabinose → undecaprenyl phosphate-4-amino-4-formyl-L-arabinose + UDP | cytosol | - | EcHS_A2399 | -
undecaprenyl phosphate-L-Ara4FN formylase | H2O + undecaprenyl phosphate-4-amino-4-formyl-L-arabinose → undecaprenyl phosphate-4-amino-4-deoxy-L-arabinose + Formate | cytosol | - | EcHS_A2401 | -
transport (cytoplasm to periplasm) | undecaprenyl phosphate-4-amino-4-deoxy-L-arabinose [cytosol] → undecaprenyl phosphate-4-amino-4-deoxy-L-arabinose [periplasm] | several | - | EcHS_A2403 and EcHS_A2404 | -
4-amino-4-deoxy-L-arabinotransferase (LPS lipid A modification, periplasmic face of membrane)) | core oligosaccharide lipid A + undecaprenyl phosphate-4-amino-4-deoxy-L-arabinose → Undecaprenyl phosphate + 4-Amino-4-deoxy-L-arabinose modified core oligosaccharide lipid A | periplasm | - | EcHS_A2402 | -
arabinose modified core oligosaccharide lipid A transport via ABC system (periplasm to extracellular) | 4-Amino-4-deoxy-L-arabinose modified core oligosaccharide lipid A [periplasm] + ATP [cytosol] + H2O [cytosol] → Phosphate [cytosol] + ADP [cytosol] + 4-Amino-4-deoxy-L-arabinose modified core oligosaccharide lipid A [extracellular space] + H+ [cytosol] | several | - | EcHS_A3393 and EcHS_A3394 and EcHS_A3392 and EcHS_A4517 and EcHS_A4518 | -
core oligosaccharide lipid A transport via ABC system (periplasm to extracellular) | H2O [cytosol] + core oligosaccharide lipid A [periplasm] + ATP [cytosol] → core oligosaccharide lipid A [extracellular space] + Phosphate [cytosol] + ADP [cytosol] + H+ [cytosol] | several | - | EcHS_A3393 and EcHS_A3394 and EcHS_A3392 and EcHS_A4517 and EcHS_A4518 | -
core oligosaccharide lipid A:hexadecanoate transferase (n-C16:0) (extracellular membrane) | core oligosaccharide lipid A + H+ + Hexadecanoate (n-C16:0) → H2O + hepta-acylated core oligosaccharide lipid A (E. coli) | extracellular space | - | EcHS_A0674 | -
enterobacterial common antigen (x4) core oligosaccharide lipid A transport via ABC system (periplasm to extracellular) | H2O [cytosol] + ATP [cytosol] + (enterobacterial common antigen)x4 core oligosaccharide lipid A [periplasm] → (enterobacterial common antigen)x4 core oligosaccharide lipid A [extracellular space] + Phosphate [cytosol] + ADP [cytosol] + H+ [cytosol] | several | - | EcHS_A3393 and EcHS_A3394 and EcHS_A3392 and EcHS_A4517 and EcHS_A4518 | -
enterobacterial common antigen transferase (flippase, cytoplasm to periplasm) | Undecaprenyl-diphospho N-acetylglucosamine-N-acetylmannosaminuronate-N-acetamido-4,6-dideoxy-D-galactose [cytosol] → Undecaprenyl-diphospho N-acetylglucosamine-N-acetylmannosaminuronate-N-acetamido-4,6-dideoxy-D-galactose [periplasm] | several | - | EcHS_A4009 | -
enterobacterial common antigen polymerase (periplasm) | 2 Undecaprenyl-diphospho N-acetylglucosamine-N-acetylmannosaminuronate-N-acetamido-4,6-dideoxy-D-galactose → (enterobacterial common antigen)x2 undecaprenyl-diphosphate + H+ + Undecaprenyl diphosphate | periplasm | - | EcHS_A4011 and EcHS_A4002 | -
enterobacterial common antigen polymerase (periplasm) | (enterobacterial common antigen)x2 undecaprenyl-diphosphate + Undecaprenyl-diphospho N-acetylglucosamine-N-acetylmannosaminuronate-N-acetamido-4,6-dideoxy-D-galactose → (enterobacterial common antigen)x3 undecaprenyl-diphosphate + Undecaprenyl diphosphate + H+ | periplasm | - | EcHS_A4011 and EcHS_A4002 | -
enterobacterial common antigen polymerase (periplasm) | (enterobacterial common antigen)x3 undecaprenyl-diphosphate + Undecaprenyl-diphospho N-acetylglucosamine-N-acetylmannosaminuronate-N-acetamido-4,6-dideoxy-D-galactose → (enterobacterial common antigen)x4 undecaprenyl-diphosphate + Undecaprenyl diphosphate + H+ | periplasm | - | EcHS_A4011 and EcHS_A4002 | -
glucosyltransferase I (LPS core synthesis) | inner core oligosaccharide lipid A (E coli) + UDPglucose → UDP + glucosyl-inner core oligosaccharide lipid A + H+ | cytosol | - | EcHS_A3840 | -
KDO(2)-lipid IV A transport via ABC system (periplasm to extracellular) | KDO(2)-lipid IV(A) [periplasm] + H2O [cytosol] + ATP [cytosol] → Phosphate [cytosol] + ADP [cytosol] + KDO(2)-lipid IV(A) [extracellular space] + H+ [cytosol] | several | - | EcHS_A3393 and EcHS_A3394 and EcHS_A3392 and EcHS_A4517 and EcHS_A4518 | -
3-deoxy -D-manno-octulosonic -acid 8-phosphate synthase | H2O + Phosphoenolpyruvate + D-Arabinose 5-phosphate → 3-Deoxy-D-manno-octulosonate 8-phosphate + Phosphate | cytosol | 2.5.1.55 | EcHS_A1320 | -
3-deoxy-manno-octulosonate-8-phosphatase | 3-Deoxy-D-manno-octulosonate 8-phosphate + H2O → Phosphate + 3-Deoxy-D-manno-2-octulosonate | cytosol | 3.1.3.45 | EcHS_A3391 | -
3-deoxy-manno-octulosonate cytidylyltransferase | 3-Deoxy-D-manno-2-octulosonate + CTP → Diphosphate + CMP-3-deoxy-D-manno-octulosonate | cytosol | 2.7.7.38 | EcHS_A1025 | -
3-deoxy-D-manno-octulosonic acid transferase | CMP-3-deoxy-D-manno-octulosonate + 2,3,2'3'-Tetrakis(beta-hydroxymyristoyl)-D-glucosaminyl-1,6-beta-D-glucosamine 1,4'-bisphosphate → KDO-lipid IV(A) + CMP + H+ | cytosol | 2.4.99.12 | EcHS_A3842 | -
3-deoxy-D-manno-octulosonic acid transferase | CMP-3-deoxy-D-manno-octulosonate + KDO-lipid IV(A) → CMP + KDO(2)-lipid IV(A) + H+ | cytosol | 2.4.99.13 | EcHS_A3842 | -
Endotoxin Synthesis (lauroyl transferase) | Dodecanoyl-ACP (n-C12:0ACP) + KDO(2)-lipid IV(A) → KDO(2)-lipid IV(A) with laurate + acyl carrier protein | cytosol | 2.3.1.241 | EcHS_A1177 | -
UDP-N-acetylglucosamine acyltransferase | (R)-3-Hydroxytetradecanoyl-[acyl-carrier protein] + UDP-N-acetyl-D-glucosamine ⇌ acyl carrier protein + UDP-3-O-(3-hydroxytetradecanoyl)-N-acetylglucosamine | cytosol | 2.3.1.129 | EcHS_A1216 and EcHS_A0183 | -
UDP-3-O-acetylglucosamine deacetylase | H2O + UDP-3-O-(3-hydroxytetradecanoyl)-N-acetylglucosamine → Acetate + UDP-3-O-(3-hydroxytetradecanoyl)-D-glucosamine | cytosol | 3.5.1.108 | EcHS_A0102 | -
UDP-3-O-(3-hydroxymyristoyl)glucosamine acyltransferase | (R)-3-Hydroxytetradecanoyl-[acyl-carrier protein] + UDP-3-O-(3-hydroxytetradecanoyl)-D-glucosamine → acyl carrier protein + UDP-2,3-bis(3-hydroxytetradecanoyl)glucosamine + H+ | cytosol | 2.3.1.191 | EcHS_A0181 | -
Lipid A disaccaride synthase | 2,3-Bis(3-hydroxytetradecanoyl)-beta-D-glucosaminyl 1-phosphate + UDP-2,3-bis(3-hydroxytetradecanoyl)glucosamine → Lipid A Disaccharide + UDP + H+ | cytosol | 2.4.1.182 | EcHS_A0184 | -
Tetraacyldisaccharide 4'kinase | ATP + Lipid A Disaccharide → 2,3,2'3'-Tetrakis(beta-hydroxymyristoyl)-D-glucosaminyl-1,6-beta-D-glucosamine 1,4'-bisphosphate + ADP + H+ | cytosol | 2.7.1.130 | EcHS_A1022 | -
UDP-sugar hydrolase | H2O + UDP-2,3-bis(3-hydroxytetradecanoyl)glucosamine → 2,3-Bis(3-hydroxytetradecanoyl)-beta-D-glucosaminyl 1-phosphate + UMP + 2 H+ | cytosol | 3.6.1.54 | EcHS_A0599 | -
Endotoxin Synthesis (myristoyl transferase) | Myristoyl-ACP (n-C14:0ACP) + KDO(2)-lipid IV(A) with laurate → acyl carrier protein + KDO(2)-lipid (A) | cytosol | 2.3.1.243 | EcHS_A1948 | -
heptosyltransferase I (LPS core synthesis) | ADP-L-glycero-D-manno-heptose + KDO(2)-lipid (A) → ADP + heptosyl-kdo2-lipidA + H+ | cytosol | 2.4 | EcHS_A3832 | -
heptosyltransferase II (LPS core synthesis) | ADP-L-glycero-D-manno-heptose + heptosyl-kdo2-lipidA → ADP + heptosyl-heptosyl-kdo2-lipidA + H+ | cytosol | 2 | EcHS_A3831 | -
LPS heptose kinase I (LPS core synthesis) | ATP + heptosyl-heptosyl-kdo2-lipidA → ADP + phospho-heptosyl-heptosyl-kdo2-lipidA + H+ | cytosol | - | EcHS_A3839 | -
heptosyltransferase III (LPS core synthesis) | phospho-heptosyl-heptosyl-kdo2-lipidA + ADP-L-glycero-D-manno-heptose → ADP + heptosyl-phospho-heptosyl-heptosyl-kdo2-lipidA + H+ | cytosol | - | EcHS_A3841 | -
lipid A transport via ABC system (periplasm) | ATP [cytosol] + KDO(2)-lipid (A) [cytosol] + H2O [cytosol] → Phosphate [cytosol] + ADP [cytosol] + KDO(2)-lipid (A) [periplasm] + H+ [cytosol] | several | - | EcHS_A1021 | -
lipid A transport via ABC system (periplasm to extracellular) | H2O [cytosol] + ATP [cytosol] + KDO(2)-lipid (A) [periplasm] → H+ [cytosol] + Phosphate [cytosol] + ADP [cytosol] + KDO(2)-lipid (A) [extracellular space] | several | - | EcHS_A3393 and EcHS_A3394 and EcHS_A3392 and EcHS_A4517 and EcHS_A4518 | -
Lipid A:hexadecanoate transferase (n-C16:0) (extracellular membrane) | H+ + Hexadecanoate (n-C16:0) + KDO(2)-lipid (A) → H2O + hepta-acylated KDO(2)-lipid (A) | extracellular space | - | EcHS_A0674 | -
phosphoethanolamine transferase (c-C16:1) | phosphatidylethanolamine (dihexadec-9enoyl, n-C16:1) + KDO(2)-lipid (A) → 1,2-Diacyl-sn-glycerol (dihexadec-9-enoyl, n-C16:1) + phosphoethanolamine KDO(2)-lipid (A) | periplasm | - | EcHS_A3747 | -
phosphoethanolamine lipid A transport via ABC system (periplasm to extracellular) | ATP [cytosol] + H2O [cytosol] + phosphoethanolamine KDO(2)-lipid (A) [periplasm] → Phosphate [cytosol] + ADP [cytosol] + phosphoethanolamine KDO(2)-lipid (A) [extracellular space] + H+ [cytosol] | several | - | EcHS_A3393 and EcHS_A3394 and EcHS_A3392 and EcHS_A4517 and EcHS_A4518 | -
phosphoethanolamine transferase (c-C16:1) | phosphatidylethanolamine (dioctadec-11-enoyl, n-C18:1) + KDO(2)-lipid (A) → 1,2-Diacyl-sn-glycerol (dioctadec-11-enoyl, n-C18:1) + phosphoethanolamine KDO(2)-lipid (A) | periplasm | - | EcHS_A3747 | -
Endotoxin Synthesis (palmitoleoyl ACP) | cis-hexadec-9-enoyl-[acyl-carrier protein] (n-C16:1) + KDO(2)-lipid IV(A) → acyl carrier protein + KDO(2)-lipid IV(A) with palmitoleoyl | cytosol | - | EcHS_A2514 | -
Endotoxin Synthesis (myristoyl transferase) | Myristoyl-ACP (n-C14:0ACP) + KDO(2)-lipid IV(A) with palmitoleoyl → acyl carrier protein + cold adapted KDO(2)-lipid (A) | cytosol | - | EcHS_A1948 | -
lipid (cold) A transport via ABC system (periplasm) | ATP [cytosol] + cold adapted KDO(2)-lipid (A) [cytosol] + H2O [cytosol] → ADP [cytosol] + cold adapted KDO(2)-lipid (A) [periplasm] + Phosphate [cytosol] + H+ [cytosol] | several | - | EcHS_A1021 | -
cold lipid A transport via ABC system (periplasm to extracellular) | ATP [cytosol] + cold adapted KDO(2)-lipid (A) [periplasm] + H2O [cytosol] → Phosphate [cytosol] + ADP [cytosol] + cold adapted KDO(2)-lipid (A) [extracellular space] + H+ [cytosol] | several | - | EcHS_A3393 and EcHS_A3394 and EcHS_A3392 and EcHS_A4517 and EcHS_A4518 | -
O16 antigen (x4) core oligosaccharide lipid A transport via ABC system (periplasm to extracellular) | H2O [cytosol] + (O16 antigen)x4 core oligosaccharide lipid A [periplasm] + ATP [cytosol] → ADP [cytosol] + (O16 antigen)x4 core oligosaccharide lipid A [extracellular space] + Phosphate [cytosol] + H+ [cytosol] | several | - | EcHS_A3393 and EcHS_A3394 and EcHS_A3392 and EcHS_A4517 and EcHS_A4518 | -
rhamanosyl-N-acetylglucosamyl-undecaprenyl diphosphate O-acetyltransferase (LPS O16 antigen biosynthesis) | rhamanosyl-N-acetylglucosamyl-undecaprenyl diphosphate + Acetyl-CoA → O-acetyl-rhamanosyl-N-acetylglucosamyl-undecaprenyl diphosphate + CoA | cytosol | - | wbbJ | -
glucosyltransferase II (LPS O16 antigen biosynthesis) | galactofuranosyl-glucosyl-O-acetyl-rhamanosyl-N-acetylglucosamyl-undecaprenyl diphosphate + UDPglucose → O16 antigen undecaprenyl diphosphate + UDP + H+ | cytosol | - | - | -
sedoheptulose 7-phosphate isomerase | Sedoheptulose 7-phosphate → D-Glycero-D-manno-heptose 7-phosphate | cytosol | 5.3.1.28 | EcHS_A0250 | -
D-glycero-D-manno-heptose 7-phosphate kinase | ATP + D-Glycero-D-manno-heptose 7-phosphate → ADP + D-Glycero-D-manno-heptose 1,7-bisphosphate + H+ | cytosol | - | EcHS_A3229 | -
D-glycero-D-manno-heptose 1,7-bisphosphate phosphatase | H2O + D-Glycero-D-manno-heptose 1,7-bisphosphate → Phosphate + D-Glycero-D-manno-heptose 1-phosphate | cytosol | - | EcHS_A0204 | -
D-glycero-D-manno-hepose 1-phosphate adenyltransferase | ATP + D-Glycero-D-manno-heptose 1-phosphate + H+ → ADP-D-glycero-D-manno-heptose + Diphosphate | cytosol | 2.7.7.70 | EcHS_A3229 | -
ADP-D-glycero-D-manno-heptose epimerase | ADP-D-glycero-D-manno-heptose → ADP-L-glycero-D-manno-heptose | cytosol | 5.1.3.20 | EcHS_A3830 | -
UDP-glucuronate C-4'' decarboxylase | NAD+ + UDP-D-glucuronate → NADH + CO2 + UDP-4-keto-pyranose | cytosol | 1.1.1.305 | EcHS_A2400 | -
UDP-4''-ketopentose:UDP-4-amino-4-deoxy-L-arabinose aminotransferase | L-Glutamate + UDP-4-keto-pyranose ⇌ 2-Oxoglutarate + uridine 5''-diphospho-{beta}-4-deoxy-4-amino-L-arabinose | cytosol | 2.6.1.87 | EcHS_A2398 | -
UDP-L-Ara4N formyltransferase | 10-Formyltetrahydrofolate + uridine 5''-diphospho-{beta}-4-deoxy-4-amino-L-arabinose → 5,6,7,8-Tetrahydrofolate + uridine 5''-diphospho-{beta}-4-deoxy-4-formamido-L-arabinose + H+ | cytosol | 2.1.2.13 | EcHS_A2400 | -